A KEGG organism pathway
Organism: Brucella melitensis bv. 3 Ether (Prokaryotes > Bacteria > Alphaproteobacteria > Brucella)
Derived from the reference map by orthology, which does not show that the pathway is active here.

Reactions
* Chloroacetaldehyde => Chloroacetic acid. Chloroacetaldehyde + NAD+ + H2O <=> Chloroacetic acid + NADH + H+ (R05286, EC 1.2.1.3). Catalysed by aldehyde dehydrogenase (NAD+): DK62_2398, DK62_2439, aldA (DK62_2764).
* Chloroacetic acid => Glycolate. Chloroacetic acid + H2O <=> Glycolate + Hydrochloric acid (R05287, EC 3.8.1.2). Catalysed by 2-haloacid dehalogenase: dehII (DK62_836).
* trans-3-Chloro-2-propene-1-ol => trans-3-Chloroallyl aldehyde. trans-3-Chloro-2-propene-1-ol + NAD+ <=> trans-3-Chloroallyl aldehyde + NADH + H+ (R05233, EC 1.1.1.1). Catalysed by S-(hydroxymethyl)glutathione dehydrogenase / alcohol dehydrogenase: DK62_1280; alcohol dehydrogenase, propanol-preferring: DK62_1212, DK62_363.
* trans-3-Chloroallyl aldehyde => trans-3-Chloroacrylic acid. trans-3-Chloroallyl aldehyde + H2O <=> trans-3-Chloroacrylic acid + 2 H+ (R05237, EC 1.2.1.3). Catalysed by aldehyde dehydrogenase (NAD+): DK62_2398, DK62_2439, aldA.
* cis-3-Chloro-2-propene-1-ol => cis-3-Chloroallyl aldehyde. cis-3-Chloro-2-propene-1-ol + NAD+ <=> cis-3-Chloroallyl aldehyde + NADH + H+ (R05234, EC 1.1.1.1). Catalysed by S-(hydroxymethyl)glutathione dehydrogenase / alcohol dehydrogenase: DK62_1280; alcohol dehydrogenase, propanol-preferring: DK62_1212, DK62_363.
* cis-3-Chloroallyl aldehyde => cis-3-Chloroacrylic acid. cis-3-Chloroallyl aldehyde + H2O <=> cis-3-Chloroacrylic acid + 2 H+ (R05238, EC 1.2.1.3). Catalysed by aldehyde dehydrogenase (NAD+): DK62_2398, DK62_2439, aldA.

This pathway is Chloroalkane and chloroalkene degradation - Brucella melitensis bv. 3 Ether.
KEGG pathway bmee00625
Class: Metabolism > Xenobiotics biodegradation and metabolism
